A KEGG organism pathway
Organism: Nissabacter sp. SGAir0207 (Prokaryotes > Bacteria > Enterobacteria > Nissabacter) (part 8 of 10)
Projected from a reference pathway through KEGG orthologs, so not all of it need apply to this organism.

## Further reactions
IMP <=> Hypoxanthine. IMP + Diphosphate <=> Hypoxanthine + 5-Phospho-alpha-D-ribose 1-diphosphate (R01132, EC 2.4.2.8). Catalysed by hypoxanthine phosphoribosyltransferase: C1N62_14075.
IMP <=> GMP. IMP + Ammonia + NADP+ <=> GMP + NADPH + H+ (R01134, EC 1.7.1.7). Catalysed by GMP reductase: C1N62_14165.
Dimethylallyl diphosphate <=> tRNA containing 6-isopentenyladenosine. Dimethylallyl diphosphate + tRNA adenine <=> Diphosphate + tRNA containing 6-isopentenyladenosine (R01122, EC 2.5.1.75). Catalysed by tRNA dimethylallyltransferase: C1N62_01800.
3-Methyl-2-oxobutanoic acid <=> L-Valine. L-Valine + Pyruvate <=> 3-Methyl-2-oxobutanoic acid + L-Alanine (R01215, EC 2.6.1.66). Catalysed by valine--pyruvate aminotransferase: C1N62_00060; alanine-synthesizing transaminase: C1N62_04995.
2-Oxobutanoate <=> Propanoyl-CoA. 2-Oxobutanoate + CoA <=> Propanoyl-CoA + Formate (R06987, EC 2.3.1.54). Catalysed by formate C-acetyltransferase: pflB.
alpha-D-Glucose <=> D-Fructose (R00878, EC 5.3.1.5). Catalysed by xylose isomerase: xylA (C1N62_00240).
D-Fructose <=> D-Fructose 6-phosphate. ATP + D-Fructose <=> ADP + D-Fructose 6-phosphate (R00760, EC 2.7.1.4). Catalysed by fructokinase: C1N62_13010.
D-Fructose 1-phosphate <=> Glycerone phosphate. D-Fructose 1-phosphate <=> Glycerone phosphate + D-Glyceraldehyde (R02568, EC 4.1.2.13). Catalysed by fructose-bisphosphate aldolase, class II: C1N62_02815, kbaY.
D-Fructose 1-phosphate <=> D-Fructose 1,6-bisphosphate. ATP + D-Fructose 1-phosphate <=> ADP + D-Fructose 1,6-bisphosphate (R13203, EC 2.7.1.56). Catalysed by 1-phosphofructokinase: C1N62_05435.
D-Mannose <=> D-Mannose 6-phosphate. Protein N(pi)-phospho-L-histidine + D-Mannose <=> Protein histidine + D-Mannose 6-phosphate (R02630, EC 2.7.1.191). Catalysed by mannose PTS system EIIA component: C1N62_14515; mannose PTS system EIIAB component: C1N62_09830; mannose PTS system EIIC component: C1N62_09835, C1N62_14525; mannose PTS system EIID component: C1N62_09840.
D-Fructose <=> D-Fructose 1-phosphate. Protein N(pi)-phospho-L-histidine + D-Fructose <=> Protein histidine + D-Fructose 1-phosphate (R03232, EC 2.7.1.202). Catalysed by fructose PTS system EIIBC or EIIC component: C1N62_05440, C1N62_14485.
alpha-D-Glucose <=> beta-D-Glucose (R01602, EC 5.1.3.3). Catalysed by aldose 1-epimerase: C1N62_08740, galM.
beta-D-Glucose <=> beta-D-Glucose 6-phosphate. ATP + beta-D-Glucose <=> ADP + beta-D-Glucose 6-phosphate (R01600, EC 2.7.1.2). Catalysed by glucokinase: C1N62_04615; glucokinase: C1N62_19125.
alpha-D-Glucose 6-phosphate <=> alpha-D-Glucose. Protein N(pi)-phospho-L-histidine + D-Glucose <=> Protein histidine + alpha-D-Glucose 6-phosphate (R02738, EC 2.7.1.199). Catalysed by sugar PTS system EIIA component: C1N62_04455; glucose PTS system EIICB or EIICBA component: C1N62_10115; maltose/glucose PTS system EIICB component: C1N62_03035, C1N62_03910, C1N62_08585, C1N62_18585.
CTP <=> CMP. CTP + H2O <=> CMP + Diphosphate (R00515, EC 3.6.1.65, 3.6.1.9, 3.6.1.-). Catalysed by nucleoside triphosphate diphosphatase: C1N62_13905; nucleoside triphosphate pyrophosphatase: C1N62_15485; (d)CTP diphosphatase: C1N62_08010.
CMP <=> Cytosine. CMP + H2O <=> Cytosine + D-Ribose 5-phosphate (R00510, EC 3.2.2.10). Catalysed by pyrimidine/purine-5'-nucleotide nucleosidase: C1N62_03270.
CMP <=> Cytidine. CMP + H2O <=> Cytidine + Orthophosphate (R00511, EC 3.1.3.5). Catalysed by 5'-nucleotidase: C1N62_12065; 5'/3'-nucleotidase: C1N62_13810, C1N62_18495; 5'-nucleotidase / UDP-sugar diphosphatase: ushA.
Cytidine <=> Uridine. Cytidine + H2O <=> Uridine + Ammonia (R01878, EC 3.5.4.5). Catalysed by cytidine deaminase: C1N62_11035.
Uracil <=> Cytosine. Cytosine + H2O <=> Uracil + Ammonia (R00974, EC 3.5.4.1). Catalysed by cytosine/creatinine deaminase: C1N62_08235.
Cytidine <=> Cytosine. Cytidine + Orthophosphate <=> Cytosine + alpha-D-Ribose 1-phosphate (R02296, EC 2.4.2.2). Catalysed by purine/pyrimidine-nucleoside phosphorylase: C1N62_13050.
CMP <=> Cytidine. ATP + Cytidine <=> ADP + CMP (R00513, EC 2.7.1.48). Catalysed by uridine kinase: C1N62_06260.
CMP <=> Cytidine. UTP + Cytidine <=> UDP + CMP (R00516). Catalysed by uridine kinase: C1N62_06260.
CMP <=> Cytidine. GTP + Cytidine <=> GDP + CMP (R00517, EC 2.7.1.48). Catalysed by uridine kinase: C1N62_06260.
CMP <=> Cytidine. dATP + Cytidine <=> dADP + CMP (R01548). Catalysed by uridine kinase: C1N62_06260.
CMP <=> Cytidine. dGTP + Cytidine <=> dGDP + CMP (R02091). Catalysed by uridine kinase: C1N62_06260.
CMP <=> Cytidine. dCTP + Cytidine <=> dCDP + CMP (R02371). Catalysed by uridine kinase: C1N62_06260.
CMP <=> Cytidine. dUTP + Cytidine <=> dUDP + CMP (R02372). Catalysed by uridine kinase: C1N62_06260.
CDP <=> CMP. ATP + CMP <=> ADP + CDP (R00512, EC 2.7.4.25). Catalysed by CMP/dCMP kinase: C1N62_10835.
dCTP <=> dCMP. dCTP + H2O <=> dCMP + Diphosphate (R01668, EC 3.6.1.65). Catalysed by (d)CTP diphosphatase: C1N62_08010.
dCTP <=> dUTP. dCTP + H2O <=> dUTP + Ammonia (R02325, EC 3.5.4.13). Catalysed by dCTP deaminase: C1N62_06265.
dUDP <=> dUMP. ATP + dUMP <=> ADP + dUDP (R02098, EC 2.7.4.9). Catalysed by dTMP kinase: C1N62_10130.
dUTP <=> UTP. UTP + Formate <=> dUTP + CO2 + H2O (R11635, EC 1.1.98.6). Catalysed by ribonucleoside-triphosphate reductase (formate): C1N62_02195.
CTP <=> dCTP. CTP + Formate <=> dCTP + CO2 + H2O (R11636, EC 1.1.98.6). Catalysed by ribonucleoside-triphosphate reductase (formate): C1N62_02195.
L-Serine <=> D-Serine (R00589, EC 5.1.1.10). Catalysed by amino-acid racemase: C1N62_04610.
D-Serine <=> Pyruvate. D-Serine <=> Pyruvate + Ammonia (R00221, EC 4.3.1.18). Catalysed by D-serine dehydratase: C1N62_19140.
L-Serine <=> Dehydroalanine. L-Serine <=> Dehydroalanine + H2O (R00590, EC 4.3.1.17). Catalysed by L-serine dehydratase: C1N62_09815.
L-Serine <=> 5,10-Methylenetetrahydromethanopterin. L-Serine + 5,6,7,8-Tetrahydromethanopterin <=> 5,10-Methylenetetrahydromethanopterin + Glycine + H2O (R09099, EC 2.1.2.1). Catalysed by glycine hydroxymethyltransferase: C1N62_03855.
Chitin <=> N-Acetyl-D-glucosamine. Chitin + H2O <=> N-Acetyl-D-glucosamine + Chitin (R01206, EC 3.2.1.14). Catalysed by bifunctional chitinase/lysozyme: C1N62_16785.
Chitin <=> Chitobiose. Chitin + H2O <=> Chitobiose + Chitin (R02334, EC 3.2.1.14). Catalysed by bifunctional chitinase/lysozyme: C1N62_16785.
Chitobiose <=> N-Acetyl-D-glucosamine. Chitobiose + H2O <=> 2 N-Acetyl-D-glucosamine (R00022, EC 3.2.1.52). Catalysed by beta-N-acetylhexosaminidase: C1N62_10090; hexosaminidase: C1N62_02220, C1N62_12030.
Uroporphyrinogen I <=> Coproporphyrinogen I. Uroporphyrinogen I <=> Coproporphyrinogen I + 4 CO2 (R04972, EC 4.1.1.37). Catalysed by uroporphyrinogen decarboxylase: C1N62_15960.
Heme <=> Heme O. Heme + H2O + trans,trans-Farnesyl diphosphate <=> Heme O + Diphosphate (R07411, EC 2.5.1.141). Catalysed by heme o synthase: C1N62_12835.
Hydroxyproline <=> L-1-Pyrroline-3-hydroxy-5-carboxylate. Hydroxyproline + NAD+ <=> L-1-Pyrroline-3-hydroxy-5-carboxylate + NADH + H+ (R03291, EC 1.5.1.2). Catalysed by pyrroline-5-carboxylate reductase: C1N62_02725, C1N62_19225.
Hydroxyproline <=> L-1-Pyrroline-3-hydroxy-5-carboxylate. Hydroxyproline + NADP+ <=> L-1-Pyrroline-3-hydroxy-5-carboxylate + NADPH + H+ (R03293, EC 1.5.1.2). Catalysed by pyrroline-5-carboxylate reductase: C1N62_02725, C1N62_19225.
alpha-D-Ribose 1-phosphate <=> D-Ribose 5-phosphate (R01057, EC 5.4.2.2, 5.4.2.7). Catalysed by phosphoglucomutase: C1N62_11995; phosphopentomutase: deoB (C1N62_14755).
UMP <=> UTP. UTP + H2O <=> UMP + Diphosphate (R00662, EC 3.6.1.9, 3.6.1.-). Catalysed by nucleoside triphosphate diphosphatase: C1N62_13905; nucleoside triphosphate pyrophosphatase: C1N62_15485; UTP pyrophosphatase: C1N62_02240.
UMP <=> Uridine. UMP + H2O <=> Uridine + Orthophosphate (R00963, EC 3.1.3.5). Catalysed by 5'-nucleotidase: C1N62_12065; 5'/3'-nucleotidase: C1N62_13810, C1N62_18495; 5'-nucleotidase / UDP-sugar diphosphatase: ushA.
UMP <=> Uracil. UMP + Diphosphate <=> Uracil + 5-Phospho-alpha-D-ribose 1-diphosphate (R00966, EC 2.4.2.9). Catalysed by uracil phosphoribosyltransferase: C1N62_04190.
UMP <=> Uridine. UTP + Uridine <=> UDP + UMP (R00967). Catalysed by uridine kinase: C1N62_06260.
UMP <=> Uridine. GTP + Uridine <=> GDP + UMP (R00968, EC 2.7.1.48). Catalysed by uridine kinase: C1N62_06260.
UMP <=> Uridine. ITP + Uridine <=> IDP + UMP (R00970). Catalysed by uridine kinase: C1N62_06260.
UMP <=> Uridine. dGTP + Uridine <=> dGDP + UMP (R01880). Catalysed by uridine kinase: C1N62_06260.
UMP <=> Uridine. dTTP + Uridine <=> dTDP + UMP (R02097). Catalysed by uridine kinase: C1N62_06260.
UMP <=> Uridine. dCTP + Uridine <=> dCDP + UMP (R02327). Catalysed by uridine kinase: C1N62_06260.
UMP <=> Uridine. dUTP + Uridine <=> dUDP + UMP (R02332). Catalysed by uridine kinase: C1N62_06260.
UMP <=> Uracil. UMP + H2O <=> Uracil + D-Ribose 5-phosphate (R12955, EC 3.2.2.10). Catalysed by pyrimidine/purine-5'-nucleotide nucleosidase: C1N62_03270.
Riboflavin <=> FMN. FMN + H2O <=> Riboflavin + Orthophosphate (R00548, EC 3.1.3.102, 3.1.3.2). Catalysed by acid phosphatase (class A): C1N62_12345; FMN hydrolase / 5-amino-6-(5-phospho-D-ribitylamino)uracil phosphatase: C1N62_16470.
Thiamin diphosphate <=> Thiamin monophosphate. Thiamin diphosphate + H2O <=> Thiamin monophosphate + Orthophosphate (R00615, EC 3.6.1.-). Catalysed by ribosome biogenesis GTPase / thiamine phosphate phosphatase: C1N62_01750.
Thiamin diphosphate <=> Thiamin triphosphate. Thiamin diphosphate + ADP <=> Thiamin triphosphate + AMP (R11319, EC 2.7.4.3). Catalysed by adenylate kinase: C1N62_12595.
1-Phosphatidyl-D-myo-inositol <=> Inositol 1-phosphate. 1-Phosphatidyl-D-myo-inositol + H2O <=> Inositol 1-phosphate + 1,2-Diacyl-sn-glycerol (R03332, EC 4.6.1.13). Catalysed by 1-phosphatidylinositol phosphodiesterase: C1N62_11840.
Inositol 1-phosphate <=> myo-Inositol. Inositol 1-phosphate + H2O <=> myo-Inositol + Orthophosphate (R01185, EC 3.1.3.25). Catalysed by myo-inositol-1(or 4)-monophosphatase: C1N62_03870.
myo-Inositol <=> 2,4,6/3,5-Pentahydroxycyclohexanone. myo-Inositol + NAD+ <=> 2,4,6/3,5-Pentahydroxycyclohexanone + NADH + H+ (R01183, EC 1.1.1.18). Catalysed by myo-inositol 2-dehydrogenase / D-chiro-inositol 1-dehydrogenase: C1N62_00725, iolG (C1N62_19250), C1N62_22125.
2,4,6/3,5-Pentahydroxycyclohexanone <=> 3D-3,5/4-Trihydroxycyclohexane-1,2-dione. 2,4,6/3,5-Pentahydroxycyclohexanone <=> 3D-3,5/4-Trihydroxycyclohexane-1,2-dione + H2O (R02782, EC 4.2.1.44). Catalysed by inosose dehydratase: iolE (C1N62_00735).
3D-3,5/4-Trihydroxycyclohexane-1,2-dione <=> 5-Deoxy-D-glucuronate. 3D-3,5/4-Trihydroxycyclohexane-1,2-dione + H2O <=> 5-Deoxy-D-glucuronate (R08603, EC 3.7.1.22). Catalysed by 3D-(3,5/4)-trihydroxycyclohexane-1,2-dione acylhydrolase (decyclizing): iolD (C1N62_00720).
5-Deoxy-D-glucuronate <=> 2-Deoxy-5-keto-D-gluconic acid (R08503, EC 5.3.1.30). Catalysed by 5-deoxy-glucuronate isomerase: iolB (C1N62_00705).
Menaquinone <=> Menaquinol. Menaquinone + H+ + NADH <=> Menaquinol + NAD+ (R02964, EC 1.6.5.2). Catalysed by NAD(P)H dehydrogenase (quinone): C1N62_22090; NAD(P)H dehydrogenase (quinone): C1N62_00685.
2-Polyprenyl-6-methoxyphenol <=> 2-Polyprenyl-6-methoxy-1,4-benzoquinone. 2-Polyprenyl-6-methoxyphenol + Oxygen <=> 2-Polyprenyl-6-methoxy-1,4-benzoquinone + H2O (R08773, EC 1.14.13.-). Catalysed by 2-octaprenyl-6-methoxyphenol hydroxylase: C1N62_02875.
2-Polyprenyl-6-methoxy-1,4-benzoquinone <=> 2-Polyprenyl-3-methyl-6-methoxy-1,4-benzoquinone. 2-Polyprenyl-6-methoxy-1,4-benzoquinone + S-Adenosyl-L-methionine <=> 2-Polyprenyl-3-methyl-6-methoxy-1,4-benzoquinone + S-Adenosyl-L-homocysteine (R08774). Catalysed by demethylmenaquinone methyltransferase / 2-methoxy-6-polyprenyl-1,4-benzoquinol methylase: C1N62_16215.
2-Polyprenyl-3-methyl-6-methoxy-1,4-benzoquinone <=> 2-Polyprenyl-3-methyl-5-hydroxy-6-methoxy-1,4-benzoquinone. 2-Polyprenyl-3-methyl-6-methoxy-1,4-benzoquinone + Reduced acceptor + Oxygen <=> 2-Polyprenyl-3-methyl-5-hydroxy-6-methoxy-1,4-benzoquinone + Acceptor + H2O (R08775, EC 1.14.13.-). Catalysed by 3-demethoxyubiquinol 3-hydroxylase: C1N62_12105.
Links Ubiquinol and Ubiquinone. 2 Ubiquinol + Oxygen + 4 H+ <=> 2 Ubiquinone + 2 H2O + 4 H+ (R11325, EC 7.1.1.7). Catalysed by cytochrome bd ubiquinol oxidase subunit I: C1N62_07225, C1N62_11835, C1N62_12310, C1N62_19740; cytochrome bd ubiquinol oxidase subunit II: cydB (C1N62_07220), cydB (C1N62_11830), cydB (C1N62_12315), C1N62_19745.
Links Ubiquinol and Ubiquinone. 2 Ubiquinol + Oxygen + 8 H+ <=> 2 Ubiquinone + 2 H2O + 8 H+ (R11335, EC 7.1.1.3). Catalysed by cytochrome o ubiquinol oxidase subunit II: C1N62_12815; cytochrome o ubiquinol oxidase subunit I: C1N62_12820.
L-Homocysteine <=> L-Methionine. S-Methyl-L-methionine + L-Homocysteine <=> 2 L-Methionine (R11063, EC 2.1.1.10). Catalysed by homocysteine S-methyltransferase: C1N62_13145.
meso-2,6-Diaminoheptanedioate <=> UDP-N-acetylmuramoyl-L-alanyl-gamma-D-glutamyl-meso-2,6-diaminopimelate. ATP + UDP-N-acetylmuramoyl-L-alanyl-D-glutamate + meso-2,6-Diaminoheptanedioate <=> ADP + Orthophosphate + UDP-N-acetylmuramoyl-L-alanyl-gamma-D-glutamyl-meso-2,6-diaminopimelate (R02788, EC 6.3.2.13). Catalysed by UDP-N-acetylmuramoyl-L-alanyl-D-glutamate--2,6-diaminopimelate ligase: C1N62_14260.
UDP-N-acetylmuramoyl-L-alanyl-gamma-D-glutamyl-meso-2,6-diaminopimelate <=> UDP-N-acetylmuramoyl-L-alanyl-D-glutamyl-6-carboxy-L-lysyl-D-alanyl-D-alanine. ATP + UDP-N-acetylmuramoyl-L-alanyl-gamma-D-glutamyl-meso-2,6-diaminopimelate + D-Alanyl-D-alanine <=> ADP + Orthophosphate + UDP-N-acetylmuramoyl-L-alanyl-D-glutamyl-6-carboxy-L-lysyl-D-alanyl-D-alanine (R04617, EC 6.3.2.10). Catalysed by UDP-N-acetylmuramoyl-tripeptide--D-alanyl-D-alanine ligase: C1N62_14255.
UDP-N-acetylmuramoyl-L-alanyl-D-glutamyl-6-carboxy-L-lysyl-D-alanyl-D-alanine <=> Undecaprenyl-diphospho-N-acetylmuramoyl-L-alanyl-D-glutamyl-meso-2,6-diaminopimeloyl-D-alanyl-D-alanine. UDP-N-acetylmuramoyl-L-alanyl-D-glutamyl-6-carboxy-L-lysyl-D-alanyl-D-alanine + di-trans,poly-cis-Undecaprenyl phosphate <=> UMP + Undecaprenyl-diphospho-N-acetylmuramoyl-L-alanyl-D-glutamyl-meso-2,6-diaminopimeloyl-D-alanyl-D-alanine (R05630, EC 2.7.8.13). Catalysed by phospho-N-acetylmuramoyl-pentapeptide-transferase: C1N62_14250.
Undecaprenyl-diphospho-N-acetylmuramoyl-L-alanyl-D-glutamyl-meso-2,6-diaminopimeloyl-D-alanyl-D-alanine <=> Undecaprenyl-diphospho-N-acetylmuramoyl-(N-acetylglucosamine)-L-alanyl-D-glutamyl-meso-2,6-diaminopimeloyl-D-alanyl-D-alanine. Undecaprenyl-diphospho-N-acetylmuramoyl-L-alanyl-D-glutamyl-meso-2,6-diaminopimeloyl-D-alanyl-D-alanine + UDP-N-acetyl-alpha-D-glucosamine <=> Undecaprenyl-diphospho-N-acetylmuramoyl-(N-acetylglucosamine)-L-alanyl-D-glutamyl-meso-2,6-diaminopimeloyl-D-alanyl-D-alanine + UDP (R05032, EC 2.4.1.227). Catalysed by UDP-N-acetylglucosamine--N-acetylmuramyl-(pentapeptide) pyrophosphoryl-undecaprenol N-acetylglucosamine transferase: murG (C1N62_14235).
UDP-glucose <=> D-Glucose 1-phosphate. UDP-glucose + H2O <=> UMP + D-Glucose 1-phosphate (R00287, EC 3.6.1.9). Catalysed by nucleoside triphosphate diphosphatase: C1N62_13905.
Sucrose <=> D-Glucose + D-Fructose. Sucrose + H2O <=> D-Fructose + D-Glucose (R00801, EC 3.2.1.20). Catalysed by alpha-glucosidase: C1N62_11165, C1N62_12960.
alpha,alpha'-Trehalose 6-phosphate <=> D-Glucose. H2O + alpha,alpha'-Trehalose 6-phosphate <=> D-Glucose + D-Glucose 6-phosphate (R00837, EC 3.2.1.122, 3.2.1.93). Catalysed by trehalose-6-phosphate hydrolase: treC (C1N62_02205), C1N62_16405; maltose-6'-phosphate glucosidase: C1N62_03905.
UDP-glucose <=> Cellulose. UDP-glucose + Cellulose <=> UDP + Cellulose (R02889, EC 2.4.1.12). Catalysed by cellulose synthase (UDP-forming): bcsA (C1N62_00475), bcsA (C1N62_08340).
Cellobiose <=> D-Glucose. Cellobiose + H2O <=> 2 D-Glucose (R00306, EC 3.2.1.21). Catalysed by beta-glucosidase: C1N62_02265, C1N62_19550, C1N62_20525.
Cellodextrin <=> Cellobiose. Cellodextrin + (n-2) H2O <=> (n-2) D-Glucose + Cellobiose (R02887, EC 3.2.1.21). Catalysed by beta-glucosidase: C1N62_02265, C1N62_19550, C1N62_20525.
beta-D-Glucoside <=> D-Glucose. beta-D-Glucoside + H2O <=> D-Glucose + ROH (R03527, EC 3.2.1.21). Catalysed by beta-glucosidase: C1N62_02265, C1N62_19550, C1N62_20525.
L-Gulonate <=> D-Fructuronate. L-Gulonate + NAD+ <=> D-Fructuronate + NADH + H+ (R10848, EC 1.1.1.380). Catalysed by L-gulonate 5-dehydrogenase: C1N62_12335.
L-Xylulose <=> L-Xylulose 1-phosphate. ATP + L-Xylulose <=> ADP + L-Xylulose 1-phosphate (R01902, EC 2.7.1.5). Catalysed by rhamnulokinase: C1N62_06230.
L-Arabinose <=> L-Ribulose (R01761, EC 5.3.1.4). Catalysed by L-arabinose isomerase: C1N62_08640.
O-Succinyl-L-homoserine <=> 2-Oxobutanoate. O-Succinyl-L-homoserine + H2O <=> 2-Oxobutanoate + Succinate + Ammonia (R00999, EC 2.5.1.48). Catalysed by cystathionine gamma-synthase: C1N62_16830.
O-Succinyl-L-homoserine <=> L-Homocysteine. O-Succinyl-L-homoserine + Hydrogen sulfide <=> L-Homocysteine + Succinate (R01288, EC 2.5.1.48). Catalysed by cystathionine gamma-synthase: C1N62_16830.
Indolepyruvate <=> Indole-3-acetaldehyde. Indolepyruvate <=> Indole-3-acetaldehyde + CO2 (R01974, EC 4.1.1.74). Catalysed by indolepyruvate decarboxylase: C1N62_04595.
(Indol-3-yl)acetamide <=> Indole-3-acetate. (Indol-3-yl)acetamide + H2O <=> Indole-3-acetate + Ammonia (R03096, EC 3.5.1.4). Catalysed by amidase: C1N62_18780.
3-Oxoadipyl-CoA <=> 3-Oxoadipate. Succinyl-CoA + 3-Oxoadipate <=> Succinate + 3-Oxoadipyl-CoA (R02990, EC 2.8.3.6). Catalysed by 3-oxoadipate CoA-transferase, alpha subunit: C1N62_19495; 3-oxoadipate CoA-transferase, beta subunit: C1N62_19490.
3,4-Dihydroxyphenylacetaldehyde <=> 3,4-Dihydroxyphenylacetate. 3,4-Dihydroxyphenylacetaldehyde + NAD+ + H2O <=> 3,4-Dihydroxyphenylacetate + NADH + H+ (R03300, EC 1.2.1.39). Catalysed by phenylacetaldehyde dehydrogenase: C1N62_19320.
3-Hydroxyanthranilate <=> Cinnavalininate. 2 3-Hydroxyanthranilate + 4 Oxygen <=> Cinnavalininate + 2 Superoxide + 2 Hydrogen peroxide + 2 H+ (R02670, EC 1.11.1.6). Catalysed by catalase: C1N62_05145, C1N62_07930.
Nicotinate D-ribonucleotide <=> Nicotinate. Nicotinate D-ribonucleotide + Diphosphate + ADP + Orthophosphate <=> Nicotinate + 5-Phospho-alpha-D-ribose 1-diphosphate + ATP + H2O + H+ (R01724, EC 6.3.4.21). Catalysed by nicotinate phosphoribosyltransferase: pncB (C1N62_10720).
Nicotinate <=> Nicotinamide. Nicotinamide + H2O <=> Nicotinate + Ammonia (R01268, EC 3.5.1.19). Catalysed by nicotinamidase/pyrazinamidase: C1N62_07980.
Nicotinate D-ribonucleotide <=> Deamino-NAD+. Deamino-NAD+ + H2O <=> AMP + Nicotinate D-ribonucleotide (R03004, EC 3.6.1.22, 3.6.1.9). Catalysed by NAD+ diphosphatase: C1N62_15965; nucleoside triphosphate diphosphatase: C1N62_13905.
Nicotinate D-ribonucleotide <=> Nicotinate D-ribonucleoside. Nicotinate D-ribonucleotide + H2O <=> Nicotinate D-ribonucleoside + Orthophosphate (R03346, EC 3.1.3.5). Catalysed by 5'-nucleotidase: C1N62_12065; 5'/3'-nucleotidase: C1N62_13810, C1N62_18495; 5'-nucleotidase / UDP-sugar diphosphatase: ushA.
Nicotinate D-ribonucleoside <=> Nicotinate. Nicotinate D-ribonucleoside + Orthophosphate <=> Nicotinate + alpha-D-Ribose 1-phosphate + H+ (R02295, EC 2.4.2.1). Catalysed by purine-nucleoside phosphorylase: deoD.
NAD+ <=> NADP+. ATP + NAD+ <=> ADP + NADP+ (R00104, EC 2.7.1.23). Catalysed by NAD+ kinase: C1N62_03695.
NAD+ <=> NADP+. NADPH + NAD+ <=> NADP+ + NADH (R00112, EC 1.6.1.1). Catalysed by NAD(P) transhydrogenase: C1N62_16765.
NAD+ <=> Nicotinamide. NAD+ + Histone N6-acetyl-L-lysine + H2O <=> Nicotinamide + Histone-L-lysine + O-Acetyl-ADP-ribose + H+ (R10633, EC 2.3.1.286). Catalysed by NAD-dependent protein deacetylase/lipoamidase: C1N62_10045.
NAD+ <=> Nicotinamide. NAD+ + Protein N6-acetyl-L-lysine + H2O <=> Nicotinamide + Protein lysine + O-Acetyl-ADP-ribose + H+ (R10634, EC 2.3.1.286). Catalysed by NAD-dependent protein deacetylase/lipoamidase: C1N62_10045.
NAD+ <=> NADP+. NADPH + NAD+ + H+ <=> NADP+ + NADH + H+ (R13176, EC 7.1.1.1). Catalysed by proton-translocating NAD(P)+ transhydrogenase subunit alpha: pntA (C1N62_08145); proton-translocating NAD(P)+ transhydrogenase subunit beta: C1N62_08150.
dGDP <=> dGTP. dGTP + Pyruvate <=> dGDP + Phosphoenolpyruvate (R01858, EC 2.7.1.40). Catalysed by pyruvate kinase: pyk, C1N62_09370.
dGDP <=> dGMP. ATP + dGMP <=> ADP + dGDP (R02090, EC 2.7.4.8). Catalysed by guanylate kinase: C1N62_17205.
dCDP <=> dCMP. ATP + dCMP <=> ADP + dCDP (R01665, EC 2.7.4.25). Catalysed by CMP/dCMP kinase: C1N62_10835.
2-(alpha-D-Mannosyl)-3-phosphoglycerate <=> 2-O-(alpha-D-Mannosyl)-D-glycerate. 2-(alpha-D-Mannosyl)-3-phosphoglycerate + H2O <=> 2-O-(alpha-D-Mannosyl)-D-glycerate + Orthophosphate (R05790, EC 3.1.3.70). Catalysed by mannosyl-3-phosphoglycerate phosphatase: C1N62_08180.
L-Alanine <=> D-Alanine (R00401, EC 5.1.1.1). Catalysed by alanine racemase: alr (C1N62_07800), alr (C1N62_15720).
L-Citrulline <=> L-Arginine. L-Arginine + H2O <=> L-Citrulline + Ammonia (R00552, EC 3.5.3.6). Catalysed by arginine deiminase: arcA (C1N62_14470).
4-Guanidinobutanamide <=> 4-Guanidinobutanoate. 4-Guanidinobutanamide + H2O <=> 4-Guanidinobutanoate + Ammonia (R03180, EC 3.5.1.4). Catalysed by amidase: C1N62_18780.
L-Arginine <=> D-Arginine (R00567, EC 5.1.1.10). Catalysed by amino-acid racemase: C1N62_04610.
Indole <=> L-Tryptophan. L-Serine + Indole <=> L-Tryptophan + H2O (R00674, EC 4.2.1.20). Catalysed by tryptophan synthase alpha chain: C1N62_08960; tryptophan synthase beta chain: trpB.
3-Dehydroshikimate <=> Shikimate. Shikimate + PQQ <=> 3-Dehydroshikimate + PQQH2 (R02415, EC 1.1.5.8). Catalysed by quinate dehydrogenase (quinone): C1N62_06170, C1N62_17640.
Pyridoxal phosphate <=> Pyridoxamine phosphate. Pyridoxamine phosphate + H2O + Oxygen <=> Pyridoxal phosphate + Ammonia + Hydrogen peroxide (R00277, EC 1.4.3.5). Catalysed by pyridoxamine 5'-phosphate oxidase: pdxH.
Pyridoxamine phosphate <=> Pyridoxamine. ATP + Pyridoxamine <=> ADP + Pyridoxamine phosphate (R02493, EC 2.7.1.35). Catalysed by pyridoxine kinase: C1N62_09230.
D-Glucono-1,5-lactone <=> D-Glucose. D-Glucose + Quinone <=> D-Glucono-1,5-lactone + Hydroquinone (R00305, EC 1.1.5.9). Catalysed by glucose dehydrogenase: C1N62_20780.
D-Glucono-1,5-lactone <=> D-Glucose. D-Glucose + Ubiquinone <=> D-Glucono-1,5-lactone + Ubiquinol (R06620, EC 1.1.5.2). Catalysed by quinoprotein glucose dehydrogenase: C1N62_20230.
D-Gluconic acid <=> 6-Phospho-D-gluconate. ATP + D-Gluconic acid <=> ADP + 6-Phospho-D-gluconate (R01737, EC 2.7.1.12). Catalysed by gluconokinase: idnK (C1N62_00790).
2-Dehydro-3-deoxy-D-gluconate <=> (4S)-4,6-Dihydroxy-2,5-dioxohexanoate. 2-Dehydro-3-deoxy-D-gluconate + NAD+ <=> (4S)-4,6-Dihydroxy-2,5-dioxohexanoate + NADH + H+ (R01542, EC 1.1.1.127). Catalysed by 2-dehydro-3-deoxy-D-gluconate 5-dehydrogenase: kduD (C1N62_05595), kduD (C1N62_09570).
O-Phospho-L-serine <=> L-Cysteine. O-Phospho-L-serine + Hydrogen sulfide <=> L-Cysteine + Orthophosphate (R07274, EC 2.5.1.47). Catalysed by cysteine synthase: cysK, C1N62_12745.
Thiamine <=> Thiamin monophosphate. ATP + Thiamine <=> ADP + Thiamin monophosphate (R02134, EC 2.7.1.89). Catalysed by thiamine kinase: C1N62_10095.
Thymine <=> Thymidine. Thymidine + Orthophosphate <=> Thymine + 2-Deoxy-D-ribose 1-phosphate (R01570, EC 2.4.2.2, 2.4.2.4). Catalysed by thymidine phosphorylase: deoA (C1N62_14760); purine/pyrimidine-nucleoside phosphorylase: C1N62_13050.
Thymidine <=> dTMP. ATP + Thymidine <=> ADP + dTMP (R01567, EC 2.7.1.21). Catalysed by thymidine kinase: C1N62_09055.
dTTP <=> dTMP. dTTP + H2O <=> dTMP + Diphosphate (R11323, EC 3.6.1.9, 3.6.1.-). Catalysed by nucleoside triphosphate diphosphatase: C1N62_13905; nucleoside triphosphate pyrophosphatase: C1N62_15485.
dTMP <=> Thymine. dTMP + H2O <=> Thymine + 2-Deoxy-D-ribose 1-phosphate (R12956, EC 3.2.2.10). Catalysed by pyrimidine/purine-5'-nucleotide nucleosidase: C1N62_03270.
Thymidine <=> dTMP. dTMP + H2O <=> Thymidine + Orthophosphate (R01569, EC 3.1.3.5, 3.1.3.89). Catalysed by 5'-nucleotidase: C1N62_12065; 5'/3'-nucleotidase: C1N62_13810, C1N62_18495; 5'-deoxynucleotidase: C1N62_04990; 5'-nucleotidase / UDP-sugar diphosphatase: ushA.
7,8-Diaminononanoate <=> 8-Amino-7-(carboxyamino)nonanoate. 7,8-Diaminononanoate + CO2 <=> 8-Amino-7-(carboxyamino)nonanoate (R12933, EC 6.3.3.3). Catalysed by dethiobiotin synthetase: C1N62_08540, C1N62_11650.
3-Hydroxypimeloyl-CoA <=> 3-Oxopimeloyl-CoA. 3-Hydroxypimeloyl-CoA + NAD+ <=> 3-Oxopimeloyl-CoA + NADH + H+ (R05305, EC 1.1.1.35). Catalysed by 3-hydroxyacyl-CoA dehydrogenase / enoyl-CoA hydratase / 3-hydroxybutyryl-CoA epimerase: fadJ; 3-hydroxyacyl-CoA dehydrogenase / enoyl-CoA hydratase / 3-hydroxybutyryl-CoA epimerase / enoyl-CoA isomerase: C1N62_16150.
3-Oxopimeloyl-CoA <=> Glutaryl-CoA. 3-Oxopimeloyl-CoA + CoA <=> Glutaryl-CoA + Acetyl-CoA (R05586, EC 2.3.1.16). Catalysed by acetyl-CoA acyltransferase: C1N62_04735, fadA.
Biotin <=> Biotinyl-5'-AMP. ATP + Biotin <=> Diphosphate + Biotinyl-5'-AMP (R01074, EC 6.3.4.15). Catalysed by BirA family transcriptional regulator, biotin operon repressor / biotin---[acetyl-CoA-carboxylase] ligase: C1N62_16095.
Biotinyl-5'-AMP <=> Holo-[carboxylase]. Biotinyl-5'-AMP + Apo-[carboxylase] <=> AMP + Holo-[carboxylase] (R05145, EC 6.3.4.15). Catalysed by BirA family transcriptional regulator, biotin operon repressor / biotin---[acetyl-CoA-carboxylase] ligase: C1N62_16095.
(S)-Allantoin <=> (R)(-)-Allantoin (R03925, EC 5.1.99.3). Catalysed by allantoin racemase: C1N62_03580.
Allantoate <=> (S)-Ureidoglycine. Allantoate + H2O <=> (S)-Ureidoglycine + Ammonia + CO2 (R02423, EC 3.5.3.9). Catalysed by allantoate deiminase: C1N62_13280.
Urea <=> Urea-1-carboxylate. ATP + Urea + HCO3- <=> ADP + Orthophosphate + Urea-1-carboxylate (R00774, EC 6.3.4.6). Catalysed by urea/guanidine carboxylase: uca (C1N62_00345), uca (C1N62_20125).
Urea-1-carboxylate <=> CO2. Urea-1-carboxylate + H2O <=> 2 CO2 + 2 Ammonia (R00005, EC 3.5.1.54). Catalysed by allophanate hydrolase: atzF (C1N62_00350).
HCO3- <=> CO2. HCO3- + H+ <=> CO2 + H2O (R10092, EC 4.2.1.1). Catalysed by carbonic anhydrase: C1N62_05575, C1N62_14070, C1N62_20195; carbonic anhydrase: C1N62_15555.
(S)-Ureidoglycine <=> Glycine. (S)-Ureidoglycine + Glyoxylate <=> Glycine + Oxalureate (R10908, EC 2.6.1.112). Catalysed by (S)-ureidoglycine---glyoxylate transaminase: C1N62_13285.
Starch <=> Dextrin. Starch <=> Dextrin + Maltose (R02112, EC 3.2.1.1). Catalysed by alpha-amylase: C1N62_00065, C1N62_03640.

Name of this pathway: Metabolic pathways - Nissabacter sp. SGAir0207
KEGG pathway nig01100
